Glycolysis / Gluconeogenesis in Homo sapiens
Subsystem of iBM3063 (saranicolesousa/S4WC), a genome-scale metabolic model of Homo sapiens. It holds 27 reactions and 36 genes.
The model file names no subsystems; reactions are grouped by the subsystem or pathway that their identifiers have in BiGG, VMH, KEGG or MetaCyc, so a group may be only a fragment of its pathway.

1. acetyl-CoA synthetase nuclear (0114), EC 6.2.1.1
   acetate + ATP + CoA → acetyl-CoA + AMP + diphosphate  (nucleus)
   Genes: CECR
   Evidence: PMID 16857587
   Note: Added from model Yeast8.4.2, from metaDraft

2. aldehyde dehydrogenase (acetylaldehyde, NAD) (ALDD2xm), EC 1.2.1.5
   acetaldehyde + H2O + NAD → acetate + 2 H+ + NADH  (mitochondrion)
   Genes: DTNA
   Evidence: PMID 15256563
   Note: Added from model Yeast8.4.2, from metaDraft

3. glycogen phosphorylase (GLCP), EC 2.4.1.1
   glycogen + phosphate → D-glucose 1-phosphate  (cytosol)
   Genes: ATP5F1AP1
   Note: Added from model Yeast8.4.2, from metaDraft

4. hexokinase (D-glucose:ATP) (HEX1), EC 2.7.1.1, 2.7.1.2
   ATP + D-glucose → ADP + D-glucose 6-phosphate + H+  (cytosol)
   Genes: FRA10F or ENO2 or ERCC1
   Evidence: PMID 6394965
   Note: Added from model Yeast8.4.2, from metaDraft

5. glucose-6-phosphate isomerase (PGI), EC 5.3.1.9
   D-glucose 6-phosphate ⇌ D-fructose 6-phosphate  (cytosol)
   Genes: DDX3X
   Evidence: PMID 8435847
   Note: alternative MetaNetX ID MNXR130328 (PR #220);Added from model Yeast8.4.2, from metaDraft

6. phosphofructokinase (PFK), EC 2.7.1.11
   ATP + D-fructose 6-phosphate → ADP + D-fructose 1,6-bisphosphate + H+  (cytosol)
   Genes: (ARHGDIA and ASCL2) or ARHGDIA
   Evidence: PMID 3007939
   Note: Added from model Yeast8.4.2, from metaDraft

7. fructose-bisphosphatase (FBP), EC 3.1.3.11
   D-fructose 1,6-bisphosphate + H2O → D-fructose 6-phosphate + phosphate  (cytosol)
   Genes: SLC25A15
   Note: alternative MetaNetX ID MNXR144209 (PR #220);Added from model Yeast8.4.2, from metaDraft

8. fructose-bisphosphate aldolase (FBA), EC 4.1.2.13
   D-fructose 1,6-bisphosphate ⇌ dihydroxyacetone phosphate + glyceraldehyde 3-phosphate  (cytosol)
   Genes: GZMB
   Evidence: PMID 8435847
   Note: Added from model Yeast8.4.2, from metaDraft

9. triose-phosphate isomerase (TPI), EC 5.3.1.1
   dihydroxyacetone phosphate ⇌ glyceraldehyde 3-phosphate  (cytosol)
   Genes: LFNG
   Evidence: PMID 6759603
   Note: Added from model Yeast8.4.2, from metaDraft

10. glyceraldehyde-3-phosphate dehydrogenase (GAPD), EC 1.2.1.12
   glyceraldehyde 3-phosphate + NAD + phosphate ⇌ 1,3-bisphospho-D-glycerate + H+ + NADH  (cytosol)
   Genes: HOXB7
   Evidence: PMID 3905788
   Note: Added from model Yeast8.4.2, from metaDraft

11. diphosphoglyceromutase (DPGM), EC 5.4.2.11
   1,3-bisphospho-D-glycerate ⇌ 2,3-bisphospho-D-glyceric acid + H+  (cytosol)
   Genes: LGALS3BP
   Evidence: PMID 6313356
   Note: Added from model Yeast8.4.2, from metaDraft

12. phosphoglycerate kinase (PGK), EC 2.7.2.3
   1,3-bisphospho-D-glycerate + ADP ⇌ 3-phosphonato-D-glycerate(3-) + ATP  (cytosol)
   Genes: SLC37A4
   Evidence: PMID 6347186
   Note: Added from model Yeast8.4.2, from metaDraft

13. phosphoglycerate mutase (PGM), EC 5.4.2.11
   3-phosphonato-D-glycerate(3-) ⇌ 2-phospho-D-glyceric acid  (cytosol)
   Genes: SMAD1 or LGALS3BP or JCHAIN
   Evidence: PMID 3033435
   Note: Added from model Yeast8.4.2, from metaDraft

14. enolase (ENO), EC 4.2.1.11
   2-phospho-D-glyceric acid ⇌ H2O + phosphoenolpyruvate  (cytosol)
   Genes: FRA4A
   Evidence: PMID 7520111
   Note: Added from model Yeast8.4.2, from metaDraft

15. pyruvate kinase (PYK), EC 2.7.1.40
   ADP + H+ + phosphoenolpyruvate → ATP + pyruvate  (cytosol)
   Genes: EIF4E
   Evidence: PMID 6185493
   Note: Added from model Yeast8.4.2, from metaDraft

16. L-lactate dehydrogenase (LDH_L), EC 1.1.1.27
   (S)-lactate + NAD ⇌ H+ + NADH + pyruvate  (cytosol)
   Genes: HRC or HPV18I2 or HSD3B1
   Note: Added from KEGG

17. malate dehydrogenase, peroxisomal (MDHp), EC 1.1.1.37
   (S)-malate + NAD ⇌ H+ + NADH + oxaloacetate  (peroxisome)
   Genes: ONECUT1
   Evidence: PMID 9175438
   Note: Added from model Yeast8.4.2, from metaDraft

18. pyruvate dehydrogenase (PDHm), EC 1.2.4.1, 1.8.1.4, 2.3.1.12
   CoA + NAD + pyruvate → acetyl-CoA + CO2 + NADH  (mitochondrion)
   Genes: GSTM1 and GAD2 and ELF4 and GABRA5 and F2
   Evidence: PMID 8433986
   Note: Added from model Yeast8.4.2, from metaDraft

19. acetaldehyde dehydrogenase (2116), EC 1.2.1.3
   acetaldehyde + H2O + NAD → acetate + 2 H+ + NADH  (cytosol)
   Genes: DSG1 or EIF2B1 or E2F3 or DTNA
   Note: MetaNetX ID curated (PR #220) | KEGG ID curated (PR #220) | model.S(601,851) curated (PR #222);Added from model Yeast8.4.2, from metaDraft

20. ATP:beta-D-glucose 6-phosphotransferase (GLUK_syn), EC 2.7.1.1
   ATP + beta-D-Glucose → ADP + H+ + beta-D-Glucose 6-phosphate  (cytosol)
   Genes: FRA10F
   Note: added after new annotation (PR #142);Added from model Yeast8.4.2, from metaDraft

21. alpha-D-Glucose 6-phosphate ketol-isomerase (G6PI_1), EC 5.1.3.15
   alpha-D-Glucose 6-phosphate ⇌ beta-D-Glucose 6-phosphate  (cytosol)
   Genes: IL1R1
   Note: added after new annotation (PR #142);Added from model Yeast8.4.2, from metaDraft

22. ATP:alpha-D-glucose 6-phosphotransferase (GLUKA), EC 2.7.1.1
   ATP + alpha-D-Glucose → ADP + H+ + alpha-D-Glucose 6-phosphate  (cytosol)
   Genes: FRA10F
   Note: added after new annotation (PR #142);Added from model Yeast8.4.2, from metaDraft

23. aldehyde dehydrogenase (1-propanol, NAD) (4652), EC 1.1.1.-, 1.1.1.1, 1.1.1.284
   H+ + NADH + propanal → NAD + propanol  (cytosol)
   Genes: GP5 or HDC
   Note: added for FA ester pathways (PR #190);Added from model Yeast8.4.2, from metaDraft

24. aldehyde dehydrogenase (methionol, NAD) (4661), EC 1.1.1.-, 1.1.1.1, 1.1.1.284
   H+ + NADH + methional → NAD + methionol  (cytosol)
   Genes: GP5 or HDC
   Note: added for FA ester pathways (PR #190);Added from model Yeast8.4.2, from metaDraft

25. Ethanol:NADP+ oxidoreductase (ALCD2y), EC 1.1.1.2, 1.1.1.71
   acetaldehyde + H+ + NADPH ⇌ ethanol + NADP(+)  (cytosol)
   Genes: GYS2
   Note: Added from model iSM996, from metaDraft

26. Ethanol:NADP+ oxidoreductase (6032), EC 1.1.1.2, 1.1.1.71
   acetaldehyde + H+ + NADPH ⇌ ethanol + NADP(+)  (mitochondrion)
   Genes: GYS2
   Note: Added from model iSM996, from metaDraft

27. pyruvate dehydrogenase (lipoamide) (6201)
   H+ + pyruvate + TDP → CO2 + 2-(alpha-hydroxyethyl)thiamine diphosphate  (mitochondrion)
   Genes: 2573
   Note: Added from model iMT1026_v3, from metaDraft